No description (dengxiao01/model_contorl): genome-scale metabolic model of Corynebacterium glutamicum ATCC 13032
File rhea_CORGL.COBRA-sbml3.xml in the GitHub repository dengxiao01/model_contorl.
Description: No description
Organism: Corynebacterium glutamicum (strain ATCC 13032 / DSM 20300 / BCRC 11384 / JCM 1318 / LMG 3730 / NCIMB 10025) (Strain: ATCC 13032 / DSM 20300 / BCRC 11384 / JCM 1318 / LMG 3730 / NCIMB 10025)
Lineage: Bacteria, Actinobacteria, Corynebacteriales, Corynebacteriaceae, Corynebacterium

The model has 319 reactions, 496 metabolites and 301 genes. Metabolites by compartment: generic compartment 1 494, generic compartment 2 2.
The model file names no subsystems; reactions are grouped by the subsystem or pathway that their identifiers have in BiGG, VMH, KEGG or MetaCyc, so a group may be only a fragment of its pathway.

Subsystems (reactions, genes):
- Reactions with no subsystem: 104, 102
- Cofactor and Prosthetic Group Biosynthesis: 24, 22
- Nucleotide Salvage Pathway: 16, 12
- Arginine and proline metabolism: 11, 12
- Purine and Pyrimidine Biosynthesis: 11, 11
- Histidine metabolism: 10, 11
- Tyrosine, Tryptophan, and Phenylalanine Metabolism: 10, 11
- Cell Envelope Biosynthesis: 9, 9
- Glycolysis / Gluconeogenesis: 9, 9
- Threonine and Lysine Metabolism: 8, 8
- Alternate Carbon Metabolism: 6, 7
- Valine, leucine, and isoleucine metabolism: 4, 4
- Biosynthesis of steroids: 3, 3
- Citric Acid Cycle: 3, 5
- Pyruvate metabolism: 3, 3
- Phenylalanine, tyrosine and tryptophan biosynthesis: 3, 3
- Lysine biosynthesis: 3, 3
- Peptidoglycan biosynthesis: 3, 3
- Methionine Metabolism: 3, 3
- Amino acid metabolism: Proline and Arginine metabolism: 2, 2
- Benzoate degradation: 2, 2
- Pyrimidine metabolism: 2, 2
- Amino acid metabolism: Lysine biosynthesis: 2, 2
- NADPH repair (prokaryotes): 2, 1
- Thiamine metabolism: 2, 2
- Glutathione metabolism: 2, 2
- Cysteine and methionine metabolism: 2, 2
- Sulfur metabolism: 2, 2
- phosphatidylinositol mannoside biosynthesis: 2, 1
- Folate Metabolism: 2, 1
- Alanine and Aspartate Metabolism: 2, 2
- Glutamate metabolism: 1, 4
- Glutamate metabolism;Glutathione metabolism: 1, 1
- Glutamate metabolism;Nitrogen metabolism;Arginine and proline metabolism: 1, 1
- Glycine, serine and threonine metabolism;Lysine biosynthesis: 1, 1
- Amino acid metabolism: Homoserine biosynthesis: 1, 1
- Amino Acid Metabolism: 1, 1
- Glycolysis/Gluconeogenesis/Entner-Doudoroff pathway: 1, 1
- Valine, leucine and isoleucine biosynthesis: 1, 1
- UREA CYCLE: 1, 3
- Cofactor biosynthesis: Thiamine (B1): 1, 1
- mycothiol biosynthesis: 1, 1
- NADH repair (prokaryotes): 1, 1
- NADH repair: 1, 1
- thiamine diphosphate biosynthesis I (E. coli): 1, 1
- heme b biosynthesis IV (Gram-positive bacteria): 1, 1
- superpathway of hexuronide and hexuronate degradation: 1, 1
- Pyruvate metabolism/TCA Reactions: 1, 1
- arsenate detoxification III (mycothiol): 1, 2
- molybdenum cofactor biosynthesis: 1, 1
- Starch and sucrose metabolism: 1, 1
- Oxidative Phosphorylation: 1, 1
- Glycine, serine and threonine metabolism: 1, 2
- ribose phosphorylation: 1, 1
- Redox Metabolism: 1, 1
- superpathway of adenosylcobalamin salvage from cobinamide I: 1, 1
- Sulfite metabolism: 1, 1
- pyridoxal 5'-phosphate biosynthesis II: 1, 2
- Nucleotide sugar metabolism: 1, 1
- S-methyl-5-thio-alpha-D-ribose 1-phosphate degradation II: 1, 1
- Biotin metabolism: 1, 1
- Biomass and maintenance functions: 1, 2
- Pentose phosphate pathway: 1, 1
- Methane metabolism: 1, 1
- Transport: 1, 2
- nickel cofactor biosynthesis: 1, 1
- Pantothenate and CoA biosynthesis: 1, 1
- Glycine and Serine Metabolism: 1, 1
- Riboflavin metabolism: 1, 1
- Anaplerotic Reactions: 1, 1
- NAD Metabolism: 1, 1
- Purine metabolism (De novo): 1, 1
- TCA cycle;CO2 fixation: 1, 1
- Streptomycin biosynthesis: 1, 1
- Arabinogalactan biosynthesis: 1, 1
- Cofactor and Prosthetic Group Biosynthesis, Pantothenate and CoA Biosynthesis: 1, 1
- Glyoxylate and dicarboxylate metabolism: 1, 1
- 2-methylcitrate cycle I: 1, 2
- 2-methylcitrate cycle II: 1, 2
- Alanine and aspartate metabolism;Glycine, serine and threonine metabolism: 1, 1
- Purine metabolism: 1, 1
- Alternate Carbon, Ascorbate and Aldarate Metabolism: 1, 1
- Glycerophospholipid metabolism: 1, 1